CoA synthesis in Escherichia coli p0305293 15
Subsystem of AGORA2 Escherichia coli p0305293 15, a genome-scale metabolic model of Escherichia coli p0305293 15, version 2.01. It holds 12 reactions and 11 genes.

reaction | equation | compartment | EC | gene rule | PMID
MOHMT: 3-methyl-2-oxobutanoate hydroxymethyltransferase | 3-methyl-2-oxobutanoate + H2O + 5,10-Methylenetetrahydrofolate → 2-Dehydropantoate + 5,6,7,8-Tetrahydrofolate | cytosol | 2.1.2.11 | 1116102.3.130.peg | -
DPR: 2-dehydropantoate 2-reductase | 2-Dehydropantoate + H+ + NADPH → NADP+ + (R)-Pantoate | cytosol | 1.1.1.169 | 1116102.3.398.peg | -
PANTS: pantothenate synthase | beta-alanine + ATP + (R)-Pantoate → AMP + H+ + (R)-Pantothenate + Diphosphate | cytosol | 6.3.2.1 | 1116102.3.129.peg | -
PNTK: Pantothenate Kinase | ATP + (R)-Pantothenate → D-4-Phosphopantothenate + ADP + H+ | cytosol | 2.7.1.33 | 1116102.3.3136_7.peg or 1116102.3.3619_7.peg | -
PPNCL3: Phosphopantothenate-Cysteine Ligase | D-4-Phosphopantothenate + ATP + L-cysteine → N-((R)-4-Phosphopantothenoyl)-L-cysteine + AMP + H+ + Diphosphate | cytosol | 6.3.2.-, 6.3.2.5 | ECP030529315_RS20045 | -
PPCDC: Phosphopantothenoylcysteine Decarboxylase | N-((R)-4-Phosphopantothenoyl)-L-cysteine + H+ → CO2 + Pantetheine 4-phosphate | cytosol | 4.1.1.36 | 1116102.3.3972.peg | -
PTPAT: Phosphopantetheine Adenylyltransferase (Ec 2.7.7.3) | ATP + H+ + Pantetheine 4-phosphate → Dephospho-CoA + Diphosphate | cytosol | - | 1116102.3.3967_15.peg | -
DPCOAK: Dephospho Coenzyme A Kinase | ATP + Dephospho-CoA → ADP + CoA + H+ | cytosol | 2.7.1.24 | 1116102.3.99_12.peg | -
r0578: ATP:Pantothenate 4-Phosphotransferase | ATP + pantetheine ⇌ ADP + H+ + Pantetheine 4-phosphate | cytosol | 2.7.1.33 | 1116102.3.3136_7.peg or 1116102.3.3619_7.peg | -
r0671: (R)-4-Phosphopantothenate:L-Cysteine Ligase Ec:6.3.2.5 | D-4-Phosphopantothenate + CTP + L-cysteine → N-((R)-4-Phosphopantothenoyl)-L-cysteine + CMP + H+ + Diphosphate | cytosol | 6.3.2.5 | 1116102.3.3972.peg | -
ACPS1: acyl-carrier protein synthase | apoprotein + CoA → acyl carrier protein + H+ + adenosine 3,5-bismonophosphate(4-) | cytosol | 2.7.8.7 | ECP030529315_RS13785 | -
ACPpds: [acyl-carrier-protein] phosphodiesterase | acyl carrier protein + H2O → apoprotein + H+ + Pantetheine 4-phosphate | cytosol | 3.1.4.14 | ECP030529315_RS01865 | -